AGORA 1.03 Porphyromonas asaccharolytica DSM 20707: Citric acid cycle
Organism: Porphyromonas asaccharolytica DSM 20707
13 reactions and 17 genes.

reaction | equation | compartment | EC | gene rule | PMID
SUCD4: succinate dehyrdogenase | FADH2 + Ubiquinone-8 ⇌ FAD + Ubiquinol-8 | cytosol | - | g.3543.peg.539 and g.3543.peg.848 | -
FRD2: fumarate reductase | Fumarate + Menaquinol 8 → Menaquinone 8 + Succinate | cytosol | - | 879243.3.peg.1113 and 879243.3.peg.1114 and 879243.3.peg.1115 | -
SUCDimq: succinate dehydrogenase (irreversible) (menaquinone8) | Menaquinone 8 + Succinate → Fumarate + Menaquinol 8 | cytosol | - | 879243.3.peg.1113 and 879243.3.peg.1114 and 879243.3.peg.1115 | -
FRD3: fumarate reductase | 2-Demethylmenaquinol 8 + Fumarate → 2-Demethylmenaquinone 8 + Succinate | cytosol | 1.3.99.1 | 879243.3.peg.1113 and 879243.3.peg.1114 and 879243.3.peg.1115 | -
SUCD1: succinate dehydrogenase | FAD + Succinate ⇌ FADH2 + Fumarate | cytosol | 1.3.5.1 | g.3543.peg.848 and g.3543.peg.539 and unknown gene | -
FRD7: fumarate reductase | Fumarate + Ubiquinol-8 → Ubiquinone-8 + Succinate | cytosol | - | - | -
SUCDi: succinate dehydrogenase (irreversible) | Ubiquinone-8 + Succinate → Fumarate + Ubiquinol-8 | cytosol | - | 879243.3.peg.1113 and 879243.3.peg.1114 and 879243.3.peg.1115 | -
FUM: Fumarase | Fumarate + H2O ⇌ (S)-malate(2-) | cytosol | 4.2.1.2 | 879243.3.peg.1650 or 879243.3.peg.370 or 879243.3.peg.371 | -
MDH: Malate Dehydrogenase | (S)-malate(2-) + NAD+ ⇌ H+ + NADH + Oxaloacetate | cytosol | 1.1.1.299, 1.1.1.37 | 879243.3.peg.678 | -
OAACL: ITP oxaloacetate carboxy lyase adding ITP phosphoenolpyruvate forming | ITP(3-) + Oxaloacetate ⇌ CO2 + IDP(3-) + Phosphoenolpyruvate | cytosol | - | g.3543.peg.1088 | -
PPCKr: phosphoenolpyruvate carboxykinase | ATP + Oxaloacetate ⇌ ADP + CO2 + Phosphoenolpyruvate | cytosol | - | 879243.3.peg.917 | -
SUCOAS: succinyl-CoA synthetase (ADP-forming) | ATP + CoA + Succinate ⇌ ADP + phosphate + Succinyl-CoA | cytosol | 6.2.1.5 | - | -
OOR2r: 2-oxoglutarate synthase (rev) | CO2 + Reduced ferredoxin + Succinyl-CoA ⇌ 2-Oxoglutarate + CoA + Oxidized ferredoxin + H+ | cytosol | - | 879243.3.peg.1273 or 879243.3.peg.1274 or 879243.3.peg.1275 or 879243.3.peg.1276 or 879243.3.peg.492 or 879243.3.peg.493 | -

Genes: 879243.3.peg.1113, 879243.3.peg.1114, 879243.3.peg.1115, 879243.3.peg.1650, 879243.3.peg.370, 879243.3.peg.371, 879243.3.peg.678, g.3543.peg.1088, 879243.3.peg.1273, 879243.3.peg.1274, 879243.3.peg.1275, 879243.3.peg.1276, 879243.3.peg.492, 879243.3.peg.493, 879243.3.peg.917, g.3543.peg.848, g.3543.peg.539